# Cardiolipin Biosynthesis CL(14:0/22:6(4Z,7Z,10Z,13Z,16Z,19Z)/14:0/20:4(5Z,8Z,11Z,14Z)) (PW305011)

Organism: Mus musculus
Category: Metabolic
Propagated by homology from PW223034

## Reactions among these elements
1. Dihydroxyacetone phosphate + NADH => Glycerol 3-phosphate + NAD; catalysed by Glycerol-3-phosphate dehydrogenase [NAD(+)], cytoplasmic (Gpd1)
2. CDP-DG(14:0/18:1(9Z)) + Glycerol 3-phosphate => PGP(14:0/18:1(9Z)) + Cytidine monophosphate; catalysed by CDP-diacylglycerol--glycerol-3-phosphate 3-phosphatidyltransferase, mitochondrial
3. Tetradecanoyl-CoA  + Glycerol 3-phosphate => Coenzyme A + LysoPA(14:0/0:0); catalysed by Glycerol-3-phosphate acyltransferase (Gpam), glycerol-3-phosphate acyltransferase
4. LysoPA(14:0/0:0) + Oleoyl-CoA => Coenzyme A + PA(14:0/18:1(9Z)); catalysed by 1-Acyl-sn-glycerol-3-phosphate acyltransferase epsilon

## Proteins
Glycerol-3-phosphate dehydrogenase [NAD(+)], cytoplasmic (Gpd1, P13707); Glycerol-3-phosphate dehydrogenase [NAD(+)], cytoplasmic (Gpd1, Q5DTS5); 1-Acyl-sn-glycerol-3-phosphate acyltransferase epsilon (Agpat5, Q9D1E8); 1-acyl-sn-glycerol-3-phosphate acyltransferase epsilon (Agpat5, Q8CGN6); Phosphatidate cytidylyltransferase 2 (Cds2, Q99L43); Phosphatidate cytidylyltransferase 2 (Cds2, Q6NSU1); CDP-diacylglycerol--glycerol-3-phosphate 3-phosphatidyltransferase, mitochondrial (Pgs1, Q8BHF7); CDP-diacylglycerol--glycerol-3-phosphate 3-phosphatidyltransferase, mitochondrial (Pgs1, Q8R4R7); Phosphatidylglycerophosphatase and protein-tyrosine phosphatase 1 (Ptpmt1, Q66GT5); Phosphatidylglycerophosphatase and protein-tyrosine phosphatase 1 (Ptpmt1, Q9D622); Glycerol-3-phosphate acyltransferase; Cardiolipin synthase

## Genes in the diagram
Gpam, Crls1

## Metabolites
CDP-DG(14:0/18:1(9Z)); Coenzyme A; Cytidine monophosphate; Cytidine triphosphate; Dihydroxyacetone phosphate; Glycerol 3-phosphate; Hydrogen Ion; LysoPA(14:0/0:0); NAD; NADH; Oleoyl-CoA; PA(14:0/18:1(9Z)); PG(16:0/16:0); PGP(14:0/18:1(9Z)); Phosphate; Pyrophosphate; Tetradecanoyl-CoA ; Water

## Summary
Cardiolipin (CL) is an important component of the inner mitochondrial membrane where it constitutes about 20% of the total lipid composition. It is essential for the optimal function of numerous enzymes that are involved in mitochondrial energy metabolism (Wikipedia). Cardiolipin biosynthesis occurs mainly in the mitochondria, but there also exists an alternative synthesis route for CDP-diacylglycerol that takes place in the endoplasmic reticulum. This second route may supplement this pathway. All membrane-localized enzymes are coloured dark green in the image. First, dihydroxyacetone phosphate (or glycerone phosphate) from glycolysis is used by the cytosolic enzyme glycerol-3-phosphate dehydrogenase [NAD(+)] to synthesize sn-glycerol 3-phosphate. Second, the mitochondrial outer membrane enzyme glycerol-3-phosphate acyltransferase esterifies an acyl-group to the sn-1 position of sn-glycerol 3-phosphate to form 1-acyl-sn-glycerol 3-phosphate (lysophosphatidic acid or LPA). Third, the enzyme 1-acyl-sn-glycerol-3-phosphate acyltransferase converts LPA into phosphatidic acid (PA or 1,2-diacyl-sn-glycerol 3-phosphate) by esterifying an acyl-group to the sn-2 position of the glycerol backbone. PA is then transferred to the inner mitochondrial membrane to continue cardiolipin synthesis. Fourth, magnesium-dependent phosphatidate cytidylyltransferase catalyzes the conversion of PA into CDP-diacylglycerol. Fifth, CDP-diacylglycerol--glycerol-3-phosphate 3-phosphatidyltransferase synthesizes phosphatidylglycerophosphate (PGP). Sixth, phosphatidylglycerophosphatase and protein-tyrosine phosphatase dephosphorylates PGP to form phosphatidylglycerol (PG). Last, cardiolipin synthase catalyzes the synthesis of cardiolipin by transferring a phosphatidyl group from a second CDP-diacylglycerol to PG. It requires a divalent metal cation cofactor.